# Cardiolipin Biosynthesis CL(a-13:0/i-16:0/i-19:0/i-17:0)[rac] (SMP0440134)

Organism: Homo sapiens
Category: Metabolite Pathway / Metabolic

## Summary
Cardiolipin (CL) is an important component of the inner mitochondrial membrane where it constitutes about 20% of the total lipid composition. It is essential for the optimal function of numerous enzymes that are involved in mitochondrial energy metabolism (Wikipedia). Cardiolipin biosynthesis occurs mainly in the mitochondria, but there also exists an alternative synthesis route for CDP-diacylglycerol that takes place in the endoplasmic reticulum. This second route may supplement this pathway. All membrane-localized enzymes are coloured dark green in the image. First, dihydroxyacetone phosphate (or glycerone phosphate) from glycolysis is used by the cytosolic enzyme glycerol-3-phosphate dehydrogenase [NAD(+)] to synthesize sn-glycerol 3-phosphate. Second, the mitochondrial outer membrane enzyme glycerol-3-phosphate acyltransferase esterifies an acyl-group to the sn-1 position of sn-glycerol 3-phosphate to form 1-acyl-sn-glycerol 3-phosphate (lysophosphatidic acid or LPA). Third, the enzyme 1-acyl-sn-glycerol-3-phosphate acyltransferase converts LPA into phosphatidic acid (PA or 1,2-diacyl-sn-glycerol 3-phosphate) by esterifying an acyl-group to the sn-2 position of the glycerol backbone. PA is then transferred to the inner mitochondrial membrane to continue cardiolipin synthesis. Fourth, magnesium-dependent phosphatidate cytidylyltransferase catalyzes the conversion of PA into CDP-diacylglycerol. Fifth, CDP-diacylglycerol--glycerol-3-phosphate 3-phosphatidyltransferase synthesizes phosphatidylglycerophosphate (PGP). Sixth, phosphatidylglycerophosphatase and protein-tyrosine phosphatase dephosphorylates PGP to form phosphatidylglycerol (PG). Last, cardiolipin synthase catalyzes the synthesis of cardiolipin by transferring a phosphatidyl group from a second CDP-diacylglycerol to PG. It requires a divalent metal cation cofactor.

## References
PMID 16678169, PMID 21173190, PMID 22409430, PMID 18238778, PMID 16460752, PMID 24549054, PMID 7772607, PMID 14702039, PMID 17974005